644 (emmaatlls/git_repository_emma): Aromatic Compounds Degradation, Nicotinic acid pathway
Organism: an organism or community that the file does not name
6 reactions and 4 genes.
The model file names no subsystems; reactions are grouped by the subsystem or pathway that their identifiers have in BiGG, VMH, KEGG or MetaCyc, so a group may be only a fragment of its pathway.

1. Nicotinic acid 6 Hydroxylase
   Nicotinate + 0.5 O2 → 6-Hydroxynicotinate  (cytosol)
   Genes: JMCDPC_00607 and JMCDPC_00608

2. 6 hydroxynicotinic acid monooxygenase, EC 1.14.13.114
   6-Hydroxynicotinate + 2 H+ + NADH + O2 → CO2 + 2,5-Dihydroxypyridine + H2O + NAD+  (cytosol)
   Genes: JMCDPC_01601

3. 2 5 dihydroxypyridine dioxygenase, EC 1.13.11.9
   2,5-Dihydroxypyridine + O2 → H+ + N-Formyl maleamic acid  (cytosol)

4. N Formyl maleate deformylase, EC 3.5.1.106
   H2O + N-Formyl maleamic acid → Formate + H+ + Maleamate  (cytosol)

5. Pyrazinamidase, EC 3.5.1.107
   H2O + Maleamate → Maleate + Ammonium  (cytosol)
   Genes: JMCDPC_00884

6. Maleate cis trans isomerase, EC 5.2.1.1
   Maleate ⇌ Fumarate  (cytosol)

Genes: JMCDPC_01601, JMCDPC_00607, JMCDPC_00608, JMCDPC_00884